SRR9206150.asm1 (Gibbons-Lab/2021_microbiome_course_data): Cell Envelope Biosynthesis
Organism: an organism or community that the file does not name
44 reactions and 32 genes.
The model file names no subsystems; reactions are grouped by the subsystem or pathway that their identifiers have in BiGG, VMH, KEGG or MetaCyc, so a group may be only a fragment of its pathway.

reaction | equation | compartment | EC | gene rule | PMID
3-hydroxyacyl-[acyl-carrier-protein] dehydratase (n-C8:0) | (R)-3-Hydroxyoctanoyl-[acyl-carrier protein] => H2O + Trans-Oct-2-enoyl-[acyl-carrier protein] | cytosol | 2.3.1.-, 2.3.1.85, 2.3.1.86, 4.2.1.58, 4.2.1.59, 4.2.1.61 | k141_98_133 | -
Enoyl-[acyl-carrier-protein] reductase (NADH) (n-C8:0) | H+ + NADH + Trans-Oct-2-enoyl-[acyl-carrier protein] => NAD+ + Octanoyl-ACP (n-C8:0ACP) | cytosol | 2.3.1.- | k141_93_44 | -
Fatty-acyl-ACP hydrolase | H2O + Octanoyl-ACP (n-C8:0ACP) => Acyl carrier protein + H+ + Octanoate (n-C8:0) | cytosol | 3.1.2.21 | - | -
Acyl-[acyl-carrier-protein] synthetase  (n-C14:1) | Acyl carrier protein + ATP + Tetradecenoate (n-C14:1) => AMP + Diphosphate + Cis-tetradec-7-enoyl-[acyl-carrier protein] (n-C14:1) | cytosol | 6.2.1.20 | k141_109_60 or k141_87_124 or (k141_109_60 and k141_34_17) | -
Acyl-[acyl-carrier-protein] synthetase  (n-C16:1) | Acyl carrier protein + ATP + Hexadecenoate (n-C16:1) => AMP + Cis-hexadec-9-enoyl-[acyl-carrier protein] (n-C16:1) + Diphosphate | cytosol | - | k141_109_60 or k141_87_124 or (k141_109_60 and k141_34_17) | -
Acyl-[acyl-carrier-protein] synthetase  (n-C12:0) | Acyl carrier protein + ATP + Dodecanoate (n-C12:0) => AMP + Dodecanoyl-ACP (n-C12:0ACP) + Diphosphate | cytosol | 6.2.1. | k141_109_60 or k141_87_124 or (k141_109_60 and k141_34_17) | -
Acyl-[acyl-carrier-protein] synthetase  (n-C8:0) | Acyl carrier protein + ATP + Octanoate (n-C8:0) => AMP + Octanoyl-ACP (n-C8:0ACP) + Diphosphate | cytosol | 6.2.1. | k141_109_60 or k141_87_124 or (k141_109_60 and k141_34_17) | -
D-alanine-D-alanine ligase (reversible) | 2 D-Alanine + ATP <=> ADP + D-Alanyl-D-alanine + H+ + Phosphate | cytosol | 6.3.2.4 | k141_103_39 or k141_20_35 or k141_36_209 | -
UDP-N-acetylmuramoyl-L-alanyl-D-glutamyl-meso-2,6-diaminopimeloyl-D-alanyl-D-alanine synthetase | D-Alanyl-D-alanine + ATP + UDP-N-acetylmuramoyl-L-alanyl-D-gamma-glutamyl-meso-2,6-diaminopimelate => ADP + H+ + Phosphate + UDP-N-acetylmuramoyl-L-alanyl-D-glutamyl-meso-2,6-diaminopimeloyl-D-alanyl-D-alanine | cytosol | 6.3.2.10 | k141_74_57 | -
Phospho-N-acetylmuramoyl-pentapeptide-transferase (meso-2,6-diaminopimelate) | Undecaprenyl phosphate + UDP-N-acetylmuramoyl-L-alanyl-D-glutamyl-meso-2,6-diaminopimeloyl-D-alanyl-D-alanine => Undecaprenyl-diphospho-N-acetylmuramoyl-L-alanyl-D-glutamyl-meso-2,6-diaminopimeloyl-D-alanyl-D-alanine + UMP | cytosol | 2.7.8.13 | k141_37_21 | -
UDP-N-acetylglucosamine-N-acetylmuramyl-(pentapeptide)pyrophosphoryl-undecaprenol N-acetylglucosamine transferase | UDP-N-acetyl-D-glucosamine + Undecaprenyl-diphospho-N-acetylmuramoyl-L-alanyl-D-glutamyl-meso-2,6-diaminopimeloyl-D-alanyl-D-alanine => H+ + Undecaprenyl-diphospho-N-acetylmuramoyl-(N-acetylglucosamine)-L-ala-D-glu-meso-2,6-diaminopimeloyl-D-ala-D-ala + UDP | cytosol | 2.4.1.227 | k141_37_25 | -
Fatty-acid-CoA ligase (decanoate transport via vectoral Co-A coupling) | ATP [cytosol] + CoA [cytosol] + Decanoate (n-C10:0) [periplasm] + H+ [periplasm] => AMP [cytosol] + Decanoyl-CoA (n-C10:0CoA) [cytosol] + H+ [cytosol] + Diphosphate [cytosol] | several | - | k141_1_47 or k141_83_23 or k141_87_124 or k141_90_259 | -
Fatty-acid-CoA thioesterase (decanoate) | Decanoyl-CoA (n-C10:0CoA) + H2O => CoA + Decanoate (n-C10:0) + H+ | cytosol | 3.1.2.2 | - | -
Fatty-acid-CoA ligase (dodecanoate transport via vectoral Co-A coupling) | ATP [cytosol] + CoA [cytosol] + Dodecanoate (n-C12:0) [periplasm] + H+ [periplasm] => AMP [cytosol] + Dodecanoyl-CoA (n-C12:0CoA) [cytosol] + H+ [cytosol] + Diphosphate [cytosol] | several | - | k141_1_47 or k141_83_23 or k141_87_124 or k141_90_259 | -
Fatty-acid-CoA thioesterase (dodecanoate) | Dodecanoyl-CoA (n-C12:0CoA) + H2O => CoA + Dodecanoate (n-C12:0) + H+ | cytosol | 3.1.2.2 | - | -
Fatty-acid-CoA ligase (tetradecanoate transport via vectoral Co-A coupling) | ATP [cytosol] + CoA [cytosol] + H+ [periplasm] + Tetradecanoate (n-C14:0) [periplasm] => AMP [cytosol] + H+ [cytosol] + Diphosphate [cytosol] + Tetradecanoyl-CoA (n-C14:0CoA) [cytosol] | several | - | k141_1_47 or k141_83_23 or k141_87_124 or k141_90_259 | -
Fatty-acid-CoA thioesterase (tetradecanoate) | H2O + Tetradecanoyl-CoA (n-C14:0CoA) => CoA + H+ + Tetradecanoate (n-C14:0) | cytosol | 3.1.2.2 | - | -
Fatty-acid-CoA ligase (tetradecenoate transport via vectoral Co-A coupling) | ATP [cytosol] + CoA [cytosol] + H+ [periplasm] + Tetradecenoate (n-C14:1) [periplasm] => AMP [cytosol] + H+ [cytosol] + Diphosphate [cytosol] + Tetradecenoyl-CoA (n-C14:1CoA) [cytosol] | several | - | k141_1_47 or k141_83_23 or k141_87_124 or k141_90_259 | -
Fatty-acid-CoA thioesterase (tetradecenoate) | H2O + Tetradecenoyl-CoA (n-C14:1CoA) => CoA + H+ + Tetradecenoate (n-C14:1) | cytosol | - | - | -
Fatty-acid-CoA ligase (hexadecanoate transport via vectoral Co-A coupling) | ATP [cytosol] + CoA [cytosol] + H+ [periplasm] + Hexadecanoate (n-C16:0) [periplasm] => AMP [cytosol] + H+ [cytosol] + Palmitoyl-CoA (n-C16:0CoA) [cytosol] + Diphosphate [cytosol] | several | - | k141_1_47 or k141_83_23 or k141_87_124 or k141_90_259 | -
Fatty-acid-CoA thioesterase (hexadecanoate) | H2O + Palmitoyl-CoA (n-C16:0CoA) => CoA + H+ + Hexadecanoate (n-C16:0) | cytosol | 3.1.2.2, 3.1.2.22 | - | -
Fatty-acid-CoA ligase (hexadecenoate transport via vectoral Co-A coupling) | ATP [cytosol] + CoA [cytosol] + H+ [periplasm] + Hexadecenoate (n-C16:1) [periplasm] => AMP [cytosol] + H+ [cytosol] + Hexadecenoyl-CoA (n-C16:1CoA) [cytosol] + Diphosphate [cytosol] | several | - | k141_1_47 or k141_83_23 or k141_87_124 or k141_90_259 | -
Fatty-acid-CoA thioesterase (hexadecenoate) | H2O + Hexadecenoyl-CoA (n-C16:1CoA) => CoA + H+ + Hexadecenoate (n-C16:1) | cytosol | - | - | -
Fatty-acid-CoA ligase (octadecanoate transport via vectoral Co-A coupling) | ATP [cytosol] + CoA [cytosol] + H+ [periplasm] + Octadecanoate (n-C18:0) [periplasm] => AMP [cytosol] + H+ [cytosol] + Diphosphate [cytosol] + Stearoyl-CoA (n-C18:0CoA) [cytosol] | several | - | k141_1_47 or k141_83_23 or k141_87_124 or k141_90_259 | -
Fatty-acid-CoA thioesterase (octadecanoate) | H2O + Stearoyl-CoA (n-C18:0CoA) => CoA + H+ + Octadecanoate (n-C18:0) | cytosol | 3.1.2.2 | - | -
Fatty-acid-CoA ligase (octadecenoate transport via vectoral Co-A coupling) | ATP [cytosol] + CoA [cytosol] + H+ [periplasm] + Octadecenoate (n-C18:1) [periplasm] => AMP [cytosol] + H+ [cytosol] + Octadecenoyl-CoA (n-C18:1CoA) [cytosol] + Diphosphate [cytosol] | several | - | k141_1_47 or k141_83_23 or k141_87_124 or k141_90_259 | -
Fatty-acid-CoA ligase (hexanoate transport via vectoral Co-A coupling) | ATP [cytosol] + CoA [cytosol] + H+ [periplasm] + Hexanoate (n-C6:0) [periplasm] => AMP [cytosol] + H+ [cytosol] + Hexanoyl-CoA (n-C6:0CoA) [cytosol] + Diphosphate [cytosol] | several | - | k141_1_47 or k141_83_23 or k141_87_124 or k141_90_259 | -
Fatty-acid-CoA thioesterase (hexanoate) | H2O + Hexanoyl-CoA (n-C6:0CoA) => CoA + H+ + Hexanoate (n-C6:0) | cytosol | - | - | -
Fatty-acid-CoA ligase (octanoate transport via vectoral Co-A coupling) | ATP [cytosol] + CoA [cytosol] + H+ [periplasm] + Octanoate (n-C8:0) [periplasm] => AMP [cytosol] + H+ [cytosol] + Octanoyl-CoA (n-C8:0CoA) [cytosol] + Diphosphate [cytosol] | several | - | k141_1_47 or k141_83_23 or k141_87_124 or k141_90_259 | -
Glucosamine-1-phosphate N-acetyltransferase | Acetyl-CoA + D-Glucosamine 1-phosphate => N-Acetyl-D-glucosamine 1-phosphate + CoA + H+ | cytosol | 2.3.1.157, 2.3.1.4 | k141_12_23 or k141_1_22 or k141_20_47 | -
UDP-N-acetylglucosamine diphosphorylase | N-Acetyl-D-glucosamine 1-phosphate + H+ + UTP => Diphosphate + UDP-N-acetyl-D-glucosamine | cytosol | 2.7.7.23 | k141_12_23 or k141_1_22 or k141_20_47 | -
UDP-N-acetylglucosamine 1-carboxyvinyltransferase | Phosphoenolpyruvate + UDP-N-acetyl-D-glucosamine => Phosphate + UDP-N-acetyl-3-O-(1-carboxyvinyl)-D-glucosamine | cytosol | 2.5.1.7 | k141_36_255 | -
UDP-N-acetylenolpyruvoylglucosamine reductase | H+ + NADPH + UDP-N-acetyl-3-O-(1-carboxyvinyl)-D-glucosamine => NADP+ + UDP-N-acetylmuramate | cytosol | 1.3.1.98 | k141_20_143 | -
UDP-N-acetylmuramoyl-L-alanine synthetase | L-Alanine + ATP + UDP-N-acetylmuramate => ADP + H+ + Phosphate + UDP-N-acetylmuramoyl-L-alanine | cytosol | 6.3.2.8 | k141_37_23 or k141_37_27 | -
UDP-N-acetylmuramoyl-L-alanyl-D-glutamate synthetase | ATP + D-Glutamate + UDP-N-acetylmuramoyl-L-alanine => ADP + H+ + Phosphate + UDP-N-acetylmuramoyl-L-alanyl-D-glutamate | cytosol | 6.3.2.9 | k141_37_23 | -
UDP-N-acetylmuramoyl-L-alanyl-D-glutamyl-meso-2,6-diaminopimelate synthetase | Meso-2,6-Diaminoheptanedioate + ATP + UDP-N-acetylmuramoyl-L-alanyl-D-glutamate => ADP + H+ + Phosphate + UDP-N-acetylmuramoyl-L-alanyl-D-gamma-glutamyl-meso-2,6-diaminopimelate | cytosol | 6.3.2.13 | k141_37_20 | -
UTP-glucose-1-phosphate uridylyltransferase (irreversible) | D-Glucose 1-phosphate + H+ + UTP => Diphosphate + UDPglucose | cytosol | 2.7.7.64, 2.7.7.9 | k141_12_23 or k141_1_9 | -
Glutamine-fructose-6-phosphate transaminase | D-Fructose 6-phosphate + L-Glutamine => D-Glucosamine 6-phosphate + L-Glutamate | cytosol | 2.6.1.16 | k141_43_19 | -
Phosphoglucosamine mutase | D-Glucosamine 1-phosphate <=> D-Glucosamine 6-phosphate | cytosol | 5.4.2.10 | k141_29_115 or k141_93_37 | -
Glutamate racemase | D-Glutamate <=> L-Glutamate | cytosol | 5.1.1.3 | k141_103_30 | -
Mannose-1-phosphate guanylyltransferase (GDP) | GDP + H+ + D-Mannose 1-phosphate => GDP-D-mannose + Phosphate | cytosol | 2.7.7.22 | k141_1_9 or k141_43_23 or k141_83_22 | -
Myo-inositol 1-phosphatase | H2O + 1D-myo-Inositol 1-phosphate => Myo-Inositol + Phosphate | cytosol | 3.1.3.25 | k141_83_42 | -
Undecaprenyl-diphosphatase | H2O + Undecaprenyl diphosphate => H+ + Phosphate + Undecaprenyl phosphate | cytosol | - | k141_22_9 or k141_60_57 | -
Undecaprenyl-diphosphatase (periplasm) | H2O + Undecaprenyl diphosphate => H+ + Phosphate + Undecaprenyl phosphate | extracellular space | - | k141_60_57 | -